One subsystem of RPMI_8226 (SysBioChalmers/EnzymeConstrained_humanModels), a genome-scale metabolic model of Homo sapiens: 20 reactions and 25 genes.

reaction | equation | compartment | EC | gene rule | PMID
HMR_4130 | ATP + galactose -> ADP + alpha-D-galactose-1-phosphate + H+ | cytosol | 2.7.1.6 | GALK1 or GALK2 | -
HMR_4131 | glucose-1-phosphate + UDP-galactose <-> alpha-D-galactose-1-phosphate + UDP-glucose | cytosol | 2.7.7.12 | GALT | -
HMR_8767 | alpha-D-galactose-1-phosphate + H+ + UTP -> PPi + UDP-galactose | cytosol | 2.7.7.12 | GALT | -
HMR_4128 | UDP-galactose <-> UDP-glucose | cytosol | 5.1.3.2 | GALE | 191453, 845161
HMR_4132 | galactose-1-phosphate + UDP-glucose -> glucose-1-phosphate + UDP-galactose | cytosol | 2.7.7.12 | GALT | 10993714
HMR_3944 | glucose-1-phosphate + H+ + UTP -> PPi + UDP-glucose | cytosol | 2.7.7.9 | UGP2 | 223665, 4433565, 4436332, 6318818, 6320876, 8612650
HMR_4303 | H2O + sucrose -> fructose + glucose | extracellular | 3.2.1.10, 3.2.1.20, 3.2.1.48 | GAA or GANC | 12055199
HMR_4832 | 3-keto-beta-D-galactose + glucose <-> 3-ketolactose + H2O | extracellular | 3.2.1.23 | LCT and GLB1L and GLB1 and TMPPE | 3109378
HMR_4414 | ATP + galactose -> ADP + galactose-1-phosphate + H+ | cytosol | 2.7.1.6 | GALK1 or GALK2 or FAM227B | 8908517
HMR_4415 | H2O + lactose -> galactose + glucose | extracellular | 3.2.1.23, 3.2.1.108 | LCT and GLB1L and GLB1 and TMPPE | 6786877
HMR_4416 | galactosylglycerol + H2O -> galactose + glycerol | extracellular | 3.2.1.22, 3.2.1.23 | GLA or GLB1 or RPL36A | 3569296
HMR_7674 | glucose + UDP-galactose -> H+ + lactose + UDP | Golgi apparatus | 2.4.1.22 | B4GALT1 or B4GALT2 | -
Ketohexokinase | ATP + D-tagatose -> ADP + D-tagatose-6-phosphate + H+ | cytosol | 2.7.1.3 | KHK | -
HMR_4774 | CDP + H+ + tagatose-1,6-bisphosphate <-> CTP + D-tagatose-6-phosphate | cytosol | 2.7.1.11 | PFKP or PFKL or PFKM | 131802, 1810251, 193556, 2987258, 6091737
HMR_4775 | D-tagatose-6-phosphate + ITP <-> H+ + IDP + tagatose-1,6-bisphosphate | cytosol | 2.7.1.11 | PFKP or PFKL or PFKM | 131802, 1810251
Fructose-Bisphosphate Aldolase | D-tagatose-6-phosphate <-> DHAP + glyceraldehyde | cytosol | 4.1.2.13 | ALDOC or ALDOB or ALDOA or LOC112694756 | -
D-Tagatose 1-Phosphate D-Glyceraldehyde-3-Phosphate-Lyase | D-Tagatose 1-Phosphate <-> DHAP + glyceraldehyde | cytosol | 4.1.2.13 | ALDOB | 2996495, 6284103, 6298387
HMR_8764 | H2O + lactose -> galactose + glucose | lysosome | 3.2.1.108 | LCT | -
HMR_8766 | galactose + H+ + NADPH <-> galactitol + NADP+ | cytosol | 1.1.1.21 | AKR1B1 | -
Ketohexokinase (D-Tagatose) | ATP + D-tagatose -> ADP + H+ + D-Tagatose 1-Phosphate | cytosol | 2.7.1.3 | KHK | 2996495, 6284103, 6298387

Genes: UGP2, GALE, GALK1, GALK2, GALT, GAA, GANC, FAM227B, LCT, GLB1L, GLB1, TMPPE, GLA, RPL36A, PFKP, PFKL, PFKM, B4GALT1, B4GALT2, KHK, ALDOC, ALDOB, ALDOA, LOC112694756, AKR1B1

Subsystem: Galactose metabolism